Pyrimidine metabolism in Paraprevotella clara (metagenomic species pangenome msp_0026)
Subsystem of Gut microbiome atlas model msp_0026, a genome-scale metabolic model of Paraprevotella clara (metagenomic species pangenome msp_0026). It holds 58 reactions.
The model file names no subsystems; reactions are grouped by the subsystem or pathway that their identifiers have in BiGG, VMH, KEGG or MetaCyc, so a group may be only a fragment of its pathway.

1. rxn00107, EC 2.7.4.6
   ATP + 2'-Deoxy-5-hydroxymethylcytidine-5'-diphosphate <=> ADP + 2'-Deoxy-5-hydroxymethylcytidine-5'-triphosphate  (cytosol)

2. UDP diphosphohydrolase (rxn00116), EC 3.6.1.5, 3.6.1.6
   H2O + UDP => Phosphate + H+ + UMP  (cytosol)

3. ATP:nucleoside-phosphate phosphotransferase (rxn00119), EC 2.7.4.4, 2.7.4.14, 2.7.4.22, 2.7.4.-
   ATP + UMP <=> ADP + UDP  (cytosol)

4. Uridine 5'-monophosphate phosphohydrolase (rxn00708), EC 3.1.3.5, 3.1.3.5
   H2O + UMP => Phosphate + H+ + Uridine  (cytosol)

5. ATP:uridine 5'-phosphotransferase (rxn00709), EC 2.7.1.48
   ATP + Uridine => ADP + UMP  (cytosol)

6. Orotidine-5'-phosphate carboxy-lyase (rxn00710), EC 4.1.1.23
   H+ + Orotidylic acid <=> CO2 + UMP  (cytosol)

7. UTP:uridine 5'-phosphotransferase (rxn00712), EC 2.7.1.48
   UTP + Uridine => UDP + UMP  (cytosol)

8. GTP:uridine 5'-phosphotransferase (rxn00713), EC 2.7.1.48
   GTP + Uridine => GDP + UMP  (cytosol)

9. ITP:uridine 5'-phosphotransferase (rxn00715), EC 2.7.1.48
   ITP + Uridine => IDP + UMP  (cytosol)

10. Uridine:orthophosphate ribosyltransferase (rxn01366), EC 2.4.2.2, 2.4.2.3
   Phosphate + H+ + Uridine <=> Uracil + Ribose 1-phosphate  (cytosol)

11. UMP:pyrophosphate phosphoribosyltransferase (rxn00711), EC 2.4.2.9
   Uracil + PRPP => PPi + UMP  (cytosol)

12. deoxyuridine:orthophosphate 2-deoxy-D-ribosyltransferase (rxn01799), EC 2.4.2.1, 2.4.2.4, 2.4.2.23, 2.4.2.2
   Phosphate + H+ + Deoxyuridine <=> Uracil + deoxyribose-1-phosphate  (cytosol)

13. dGTP:uridine 5'-phosphotransferase (rxn01370), EC 2.7.1.48
   dGTP + Uridine => UMP + dGDP  (cytosol)

14. dUTP:uridine 5'-phosphotransferase (rxn01679), EC 2.7.1.48
   Uridine + dUTP => UMP + dUDP  (cytosol)

15. ATP:dTMP phosphotransferase (rxn01517), EC 2.7.4.4, 2.7.4.9
   ATP + dUMP <=> ADP + dUDP  (cytosol)

16. ATP:nucleoside-diphosphate phosphatransferase (rxn01678), EC 2.7.4.6
   ATP + dUDP <=> ADP + dUTP  (cytosol)

17. dUTP nucleotidohydrolase (rxn01519), EC 3.6.1.19, 3.6.1.23
   H2O + dUTP => PPi + dUMP  (cytosol)

18. 5'-nucleotidase (dUMP) (rxn01521), EC 3.1.3.5, 3.1.3.5
   H2O + dUMP => Phosphate + H+ + Deoxyuridine  (cytosol)

19. ATP:deoxyuridine 5'-phosphotransferase (rxn01518), EC 2.7.1.21
   ATP + Deoxyuridine => ADP + dUMP  (cytosol)

20. dUTP:cytidine 5'-phosphotransferase (rxn01706), EC 2.7.1.48
   dUTP + Cytidine => CMP + dUDP  (cytosol)

21. ATP:nucleoside-diphosphate phosphatransferase (rxn00117), EC 2.7.4.6
   ATP + UDP <=> ADP + UTP  (cytosol)

22. UTP diphosphohydrolase (rxn00120), EC 3.6.1.5, 3.6.1.39
   H2O + UTP => Phosphate + UDP + H+  (cytosol)

23. UTP:cytidine 5'-phosphotransferase (rxn00368), EC 2.7.1.48
   UTP + Cytidine => UDP + CMP  (cytosol)

24. UTP:ammonia ligase(ADP-forming) (rxn00410), EC 6.3.4.2
   ATP + NH3 + UTP <=> ADP + Phosphate + CTP + 2 H+  (cytosol)

25. CTP pyrophosphohydrolase (rxn00367), EC 3.6.1.8
   H2O + CTP => PPi + CMP  (cytosol)

26. CTP diphosphohydrolase (rxn00408), EC 3.6.1.5, 3.6.1.15
   H2O + CTP => Phosphate + H+ + CDP  (cytosol)

27. ATP:CMP phosphotransferase (rxn00364), EC 2.7.4.14
   ATP + CMP <=> ADP + CDP  (cytosol)

28. CDP diphosphohydrolase (rxn00366), EC 3.6.1.5
   H2O + CDP => Phosphate + CMP + H+  (cytosol)

29. ATP:nucleoside-diphosphate phosphatransferase (rxn00409), EC 2.7.4.6
   ATP + CDP <=> ADP + CTP  (cytosol)

30. UTP:ammonia ligase(ADP-forming) (rxn00412), EC 6.3.4.2
   H2O + ATP + L-Glutamine + UTP => ADP + Phosphate + L-Glutamate + CTP + 2 H+  (cytosol)

31. Uridine triphosphate pyrophosphohydrolase (rxn00463), EC 3.6.1.8, 3.6.1.19
   H2O + UTP => PPi + UMP  (cytosol)

32. Ribonucleotide reductase: UTP (rxn05236), EC 1.17.4.2
   UTP + trdrd => H2O + dUTP + trdox  (cytosol)

33. UDPglucose pyrophosphohydrolase (rxn00212), EC 3.6.1.8, 3.6.1.9, 3.6.1.45
   H2O + UDP-glucose => Glucose-1-phosphate + UMP  (cytosol)

34. Cytidine-5'-monophosphate phosphoribo(deoxyribo)hydrolase (rxn00362), EC 3.2.2.10
   H2O + CMP <=> ribose-5-phosphate + Cytosine  (cytosol)

35. Cytidine-5'-monophosphate phosphohydrolase (rxn00363), EC 3.1.3.5, 3.1.3.5
   H2O + CMP => Phosphate + H+ + Cytidine  (cytosol)

36. ATP:cytidine 5'-phosphotransferase (rxn00365), EC 2.7.1.48
   ATP + Cytidine => ADP + CMP  (cytosol)

37. GTP:cytidine 5'-phosphotransferase (rxn00369), EC 2.7.1.48
   GTP + Cytidine => GDP + CMP  (cytosol)

38. ITP:cytidine 5'-phosphotransferase (rxn00707), EC 2.7.1.48
   ITP + Cytidine => CMP + IDP  (cytosol)

39. Cytidine aminohydrolase (rxn01368), EC 3.5.4.5
   H2O + H+ + Cytidine => NH3 + Uridine  (cytosol)

40. dGTP:cytidine 5'-phosphotransferase (rxn01510), EC 2.7.1.48
   dGTP + Cytidine => CMP + dGDP  (cytosol)

41. Carbon-dioxide:L-glutamine amido-ligase (ADP-forming, (rxn00414), EC 6.3.5.5
   H2O + 2 ATP + L-Glutamine + H2CO3 => 2 ADP + Phosphate + L-Glutamate + H+ + Carbamoylphosphate  (cytosol)

42. Carbamoyl-phosphate:L-aspartate carbamoyltransferase (rxn01018), EC 2.1.3.2
   L-Aspartate + Carbamoylphosphate => Phosphate + 2 H+ + N-Carbamoyl-L-aspartate  (cytosol)

43. (S)-Dihydroorotate amidohydrolase (rxn01465), EC 3.5.2.3
   H2O + S-Dihydroorotate <=> H+ + N-Carbamoyl-L-aspartate  (cytosol)

44. P1,P4-Bis(5'-nucleosyl)-tetraphosphate nucleotidohydrolase (rxn00714), EC 3.6.1.17
   H2O + UppppU => UTP + UMP  (cytosol)

45. (S)-Dihydroorotate:(acceptor) oxidoreductase (rxn01361), EC 1.3.1.14, 1.3.99.11, 1.3.3.2
   NADH + H+ + Orotate => NAD + S-Dihydroorotate  (cytosol)

46. Orotidine-5'-phosphate:pyrophosphate phosphoribosyltransferase (rxn01362), EC 2.4.2.10
   PRPP + Orotate => PPi + Orotidylic acid  (cytosol)

47. ATP:dTMP phosphotransferase (rxn01513), EC 2.7.4.12, 2.7.4.9
   ATP + dTMP <=> ADP + dTDP  (cytosol)

48. 5,6-Dihydrouracil amidohydrolase (rxn01626), EC 3.5.2.2
   H2O + Hydrouracil => H+ + 3-Ureidopropanoate  (cytosol)

49. N-Carbamoyl-beta-alanine amidohydrolase (rxn00654), EC 3.5.1.6
   H2O + 2 H+ + 3-Ureidopropanoate => CO2 + NH3 + beta-Alanine  (cytosol)

50. Deoxycytidine aminohydrolase (rxn01800), EC 3.5.4.14, 3.5.4.5
   H2O + H+ + Deoxycytidine => NH3 + Deoxyuridine  (cytosol)

51. 5,6-Dihydrothymine amidohydrolase (rxn02190), EC 3.5.2.2
   H2O + Dihydrothymine => H+ + 3-Ureidoisobutyrate  (cytosol)

52. 3-Ureidoisobutyrate amidohydrolase (rxn03188), EC 3.5.1.6
   H2O + 2 H+ + 3-Ureidoisobutyrate => CO2 + NH3 + 3-Aminoisobutanoate  (cytosol)

53. 2',3'-Cyclic UMP 3'-nucleotidohydrolase (rxn02522), EC 3.1.4.16
   H2O + 2',3'-Cyclic UMP => 3'-UMP  (cytosol)

54. Uridine 3'-monophosphate phosphohydrolase (rxn01367), EC 3.1.3.6
   H2O + 3'-UMP => Phosphate + H+ + Uridine  (cytosol)

55. 2',3'-Cyclic CMP 3'-nucleotidohydrolase (rxn02762), EC 3.1.4.16
   H2O + 2',3'-Cyclic CMP => 3'-CMP  (cytosol)

56. Cytidine 3'-phosphate phosphohydrolase (rxn01704), EC 3.1.3.6
   H2O + 3'-CMP => Phosphate + H+ + Cytidine  (cytosol)

57. TRDR (rxn05289), EC 1.6.4.5, 1.8.1.9
   NADP + trdrd => NADPH + H+ + trdox  (cytosol)

58. 2'-Deoxyuridine 5'-diphosphate:oxidized-thioredoxin (rxn06075), EC 1.17.4.1
   UDP + trdrd => H2O + dUDP + trdox  (cytosol)